Reactions with no subsystem in an organism or community that the file does not name (part 1 of 2)
Subsystem of BY (cumbof/muODE), a genome-scale metabolic model of an organism or community that the file does not name. It holds 333 reactions and 82 genes.

- H2O [cytosol] + ATP [cytosol] + D-Glucose [extracellular space] -> Phosphate [cytosol] + H+ [cytosol] + D-Glucose [cytosol] + ADP [cytosol]. D-Glucose-ABC transport (EC 7.5.2.-), no gene assigned. MetaNetX MNXR100236.
- D-Glucose + NADP -> H+ + NADPH + Gluconolactone in the cytosol. D-glucose:NADP+ 1-oxidoreductase (EC 1.1.1.119, 1.1.1.360), no gene assigned. KEGG R07147; MetaNetX MNXR110846.
- H2O [cytosol] + Gluconolactone [cytosol] -> GLCN [cytosol] + H+ [extracellular space]. gluconolactonase (EC 3.1.1.17), no gene assigned. KEGG R01519; MetaNetX MNXR107037.
- GLCN -> H2O + 2-keto-3-deoxygluconate in the cytosol. D-gluconate hydro-lyase (2-dehydro-3-deoxy-D-gluconate-forming) (EC 4.2.1.140, 4.2.1.39), no gene assigned. MetaNetX MNXR107047.
- H+ [extracellular space] + GLCN [extracellular space] <-> H+ [cytosol] + GLCN [cytosol]. D-gluconate transport via proton symport, reversible, no gene assigned. MetaNetX MNXR100209.
- H2O [cytosol] + ATP [cytosol] + Mn2+ [extracellular space] -> Phosphate [cytosol] + H+ [cytosol] + ADP [cytosol] + Mn2+ [cytosol]. ABC-type manganese permease complex (EC 3.6.3.35, 3.A.1.15.-, 7.2.2.c), encoded by CM170637_1_1569 or CM170637_1_2962.
- 2 H+ [cytosol] + Mn2+ [extracellular space] <-> Mn2+ [cytosol] + 2 H+ [extracellular space]. manganese transport in via proton antiport (EC 2.A.55.-.-), no gene assigned.
- 34.9229 H2O + 0.00338811 TPP + 40.1655 ATP + 0.00338811 NAD + 0.00729445 Fe2+ + 0.00729445 fe3 + 0.00338811 GSH + 0.00338811 NADP + 0.249808 L-Glutamate + 0.249808 L-Glutamine + 0.00338811 CoA + 0.136423 UTP + 0.00338811 FAD + 0.145888 L-Methionine + 0.00338811 S-Adenosyl-L-methionine + 0.00338811 Pyridoxal phosphate + 0.203372 GTP + 0.228824 L-Aspartate + 0.487625 L-Alanine + 0.581552 Glycine + 0.325749 L-Lysine + 0.228824 L-Asparagine + 0.00729445 Sulfate + 0.00338811 Riboflavin + 0.280784 L-Arginine + 0.126318 CTP + 0.204842 L-Serine + 0.0539585 L-Tryptophan + 0.175865 L-Phenylalanine + 0.130899 L-Tyrosine + 0.240815 L-Threonine + 0.0869331 L-Cysteine + 0.00338811 Tetrahydrofolate + 0.00338811 10-Formyltetrahydrofolate + 0.00338811 5-Methyltetrahydrofolate + 0.427671 L-Leucine + 0.0246833 dATP + 0.00338811 Putrescine + 0.0899308 L-Histidine + 0.401691 L-Valine + 0.0254861 dCTP + 0.0254861 dGTP + 0.0246833 TTP + 0.275788 L-Isoleucine + 0.00729445 Co2+ + 0.013799 Bactoprenyl diphosphate + 0.00338811 Heme + 0.00729445 Mn2+ + 0.00729445 Zn2+ + 0.00338811 Spermidine + 0.00338811 ACP + 0.00729445 Ca2+ + 0.00729445 Cu2+ + 0.00729445 K+ + 0.209839 L-Proline + 0.00338811 Menaquinone 8 + 0.00338811 2-Demethylmenaquinone 8 + 0.00729445 Mg + 0.0104044 phosphatidylethanolamine dioctadecanoyl + 0.0104044 Diisoheptadecanoylphosphatidylethanolamine + 0.0104044 Dianteisoheptadecanoylphosphatidylethanolamine + 0.00729445 Cl- + 0.00338811 Calomide + 0.00338811 Siroheme + 0.0104044 Phosphatidylglycerol dioctadecanoyl + 0.0104044 Stearoylcardiolipin (B. subtilis) + 0.0104044 Diisoheptadecanoylphosphatidylglycerol + 0.0104044 Isoheptadecanoylcardiolipin (B. subtilis) + 0.0104044 Dianteisoheptadecanoylphosphatidylglycerol + 0.0104044 Anteisoheptadecanoylcardiolipin (B. subtilis) + 0.013799 core oligosaccharide lipid A + 0.013799 Peptidoglycan polymer (n subunits) -> 0.731928 PPi + 39.9927 Phosphate + 40 H+ + 40 ADP + 0.00338811 Dimethylbenzimidazole + 0.00338811 apo-ACP + 0.00338811 Cobinamide + 0.013799 Peptidoglycan polymer (n-1 subunits) + Biomass in the cytosol. Bacterial Gram-negative biomass reaction, no gene assigned.
- ATP + Cobinamide <-> Triphosphate + Adenosyl cobinamide in the cytosol. ATP:cobinamide Cobeta-adenosyltransferase (EC 2.5.1.17), no gene assigned.
- ATP + Cob(I)yrinate diamide <-> Triphosphate + Adenosyl cobyrinate diamide in the cytosol. ATP:cob(I)yrinic acid-a,c-diamide Cobeta-adenosyltransferase (EC 2.5.1.17), no gene assigned.
- ATP + Adenosyl cobinamide -> H+ + ADP + Adenosyl cobinamide phosphate in the cytosol. Adenosyl cobinamide kinase (EC 2.7.1.156), no gene assigned. KEGG R05221; MetaNetX MNXR95465.
- GTP + Adenosyl cobinamide phosphate <-> PPi + Adenosylcobinamide-GDP in the cytosol. Adenosyl cobinamide phosphate guanyltransferase (EC 2.7.7.62), no gene assigned. KEGG R05222; MetaNetX MNXR95216.
- alpha-Ribazole + Adenosylcobinamide-GDP <-> H+ + GMP + Calomide in the cytosol. Adenosylcobalamin 5'-phosphate synthase (EC 2.7.8.26), no gene assigned. KEGG R05223; MetaNetX MNXR95469.
- CoA + apo-ACP <-> H+ + Adenosine 3-5-bisphosphate + ACP in the cytosol. CoA:apo-[acyl-carrier-protein] pantetheinephosphotransferase (EC 2.7.8.7), no gene assigned.
- H2O + Adenosine 3-5-bisphosphate -> Phosphate + AMP in the cytosol. Adenosine 3',5'-bisphosphate 3'-phosphohydrolase (EC 3.1.3.7), no gene assigned. KEGG R00188; MetaNetX MNXR96321.
- Undecaprenyl-diphospho-N-acetylmuramoyl--N-acetylglucosamine-L-ala-D-glu-meso-2-6-diaminopimeloyl-D-ala-D-ala + Peptidoglycan polymer (n-1 subunits) <-> Bactoprenyl diphosphate + Peptidoglycan polymer (n subunits) in the cytosol. Peptidoglycan subunit synthesis, no gene assigned.
- H2O [cytosol] + ATP [cytosol] + Sulfate [extracellular space] -> Phosphate [cytosol] + H+ [cytosol] + ADP [cytosol] + Sulfate [cytosol]. sulfate-transporting ATPase (EC 3.6.3.25), no gene assigned. MetaNetX MNXR104655.
- Sulfate [extracellular space] + 2 H+ [extracellular space] <-> 2 H+ [cytosol] + Sulfate [cytosol]. sulfate transport in via proton symport (EC 2.A.53.-.-), encoded by CM170637_1_3001.
- Sulfate [extracellular space] + 2 Na+ [extracellular space] <-> Sulfate [cytosol] + 2 Na+ [cytosol]. sulfate transport via sodium symport, encoded by CM170637_1_3001.
- H2O [cytosol] + ATP [cytosol] + Glycerol-3-phosphate [extracellular space] -> Phosphate [cytosol] + H+ [cytosol] + ADP [cytosol] + Glycerol-3-phosphate [cytosol]. ATP phosphohydrolase (glycerol-3-phosphate-importing) (EC 3.6.3.20, 7.6.2.j), encoded by CM170637_1_3534. MetaNetX MNXR100320.
- Glycerol-3-phosphate + Octadecanoyl-ACP -> ACP + 1-octadecanoyl-sn-glycerol 3-phosphate in the cytosol. glycerol-3-phosphate acyltransferase (C18:0) (EC 2.3.1.15), no gene assigned.
- H+ + Octadecanoyl-ACP + 1-octadecanoyl-sn-glycerol 3-phosphate -> ACP + 1,2-dioctadecanoyl-sn-glycerol 3-phosphate in the cytosol. 1-octadecanoyl-sn-glycerol 3-phosphate O-acyltransferase (n-C18:0) (EC 2.3.1.51), no gene assigned.
- CTP + 1,2-dioctadecanoyl-sn-glycerol 3-phosphate -> PPi + H+ + CDP-1,2-dioctadecanoylglycerol in the cytosol. CDP-diacylglycerol synthetase (n-C18:0) (EC 2.7.7.41), no gene assigned.
- Glycerol-3-phosphate + CDP-1,2-dioctadecanoylglycerol -> CMP + Phosphatidylglycerophosphate dioctadecanoyl in the cytosol. Phosphatidylglycerol synthase (n-C18:0) (EC 2.7.8.5), no gene assigned.
- H2O + Phosphatidylglycerophosphate dioctadecanoyl -> Phosphate + H+ + Phosphatidylglycerol dioctadecanoyl in the cytosol. phosphatidylglycerol phosphate phosphatase (n-C18:0) (EC 3.1.3.27), no gene assigned.
- 2 Phosphatidylglycerol dioctadecanoyl <-> Glycerol + Stearoylcardiolipin (B. subtilis) in the cytosol. stearoyl-cardiolipin synthase, no gene assigned.
- 2 Diisoheptadecanoylphosphatidylglycerol <-> Glycerol + Isoheptadecanoylcardiolipin (B. subtilis) in the cytosol. isoheptadecanoyl-cardiolipin synthase, no gene assigned.
- 2 Dianteisoheptadecanoylphosphatidylglycerol <-> Glycerol + Anteisoheptadecanoylcardiolipin (B. subtilis) in the cytosol. anteisoheptadecanoyl-cardiolipin synthase, no gene assigned.
- L-Serine + CDP-1,2-dioctadecanoylglycerol -> 2 H+ + CMP + phosphatidylserine dioctadecanoyl in the cytosol. Phosphatidylserine syntase (n-C18:0) (EC 2.7.8.8), no gene assigned.
- Glycerol-3-phosphate + fa11coa -> CoA + 1-isoheptadecanoyl-sn-glycerol 3-phosphate in the cytosol. isoheptadecanoyl-glycerol-3-phosphate O-acyltransferase (EC 2.3.1.15), no gene assigned.
- fa11coa + 1-isoheptadecanoyl-sn-glycerol 3-phosphate -> H+ + CoA + 1,2-diisoheptadecanoyl-sn-glycerol 3-phosphate in the cytosol. isoheptadecanoyl-1-acylglycerol-3-phosphate O-acyltransferase (EC 2.3.1.51), no gene assigned.
- CTP + 1,2-diisoheptadecanoyl-sn-glycerol 3-phosphate <-> PPi + H+ + CDP-1,2-diisoheptadecanoylglycerol in the cytosol. isoheptadecanoyl-phosphatidate cytidylyltransferase (EC 2.7.7.41), no gene assigned.
- L-Serine + CDP-1,2-diisoheptadecanoylglycerol -> 2 H+ + CMP + Diisoheptadecanoylphosphatidylserine in the cytosol. isoheptadecanoyl-CDPdiacylglycerol-serine O-phosphatidyltransferase (EC 2.7.8.8), no gene assigned.
- Glycerol-3-phosphate + CDP-1,2-diisoheptadecanoylglycerol <-> CMP + Diisoheptadecanoylphosphatidylglycerophosphate in the cytosol. isoheptadecanoyl-CDPdiacylglycerol:sn-glycerol-3-phosphate 3-phosphatidyltransferase (EC 2.7.8.5), no gene assigned.
- H2O + Diisoheptadecanoylphosphatidylglycerophosphate -> Phosphate + H+ + Diisoheptadecanoylphosphatidylglycerol in the cytosol. isoheptadecanoyl-Phosphatidylglycerophosphate phosphohydrolase (EC 3.1.3.27), no gene assigned.
- Glycerol-3-phosphate + fa12coa -> CoA + 1-anteisoheptadecanoyl-sn-glycerol 3-phosphate in the cytosol. anteisoheptadecanoyl-glycerol-3-phosphate O-acyltransferase (EC 2.3.1.15), no gene assigned.
- fa12coa + 1-anteisoheptadecanoyl-sn-glycerol 3-phosphate -> H+ + CoA + 1,2-dianteisoheptadecanoyl-sn-glycerol 3-phosphate in the cytosol. anteisoheptadecanoyl-1-acylglycerol-3-phosphate O-acyltransferase (EC 2.3.1.51), no gene assigned.
- CTP + 1,2-dianteisoheptadecanoyl-sn-glycerol 3-phosphate <-> PPi + H+ + CDP-1,2-dianteisoheptadecanoylglycerol in the cytosol. anteisoheptadecanoyl-phosphatidate cytidylyltransferase (EC 2.7.7.41), no gene assigned.
- L-Serine + CDP-1,2-dianteisoheptadecanoylglycerol -> 2 H+ + CMP + Dianteisoheptadecanoylphosphatidylserine in the cytosol. anteisoheptadecanoyl-CDPdiacylglycerol-serine O-phosphatidyltransferase (EC 2.7.8.8), no gene assigned.
- Glycerol-3-phosphate + CDP-1,2-dianteisoheptadecanoylglycerol <-> CMP + Dianteisoheptadecanoylphosphatidylglycerophosphate in the cytosol. anteisoheptadecanoyl-CDPdiacylglycerol:sn-glycerol-3-phosphate 3-phosphatidyltransferase (EC 2.7.8.5), no gene assigned.
- H2O + Dianteisoheptadecanoylphosphatidylglycerophosphate -> Phosphate + H+ + Dianteisoheptadecanoylphosphatidylglycerol in the cytosol. anteisoheptadecanoyl-Phosphatidylglycerophosphate phosphohydrolase (EC 3.1.3.27), no gene assigned.
- Glycerol-3-phosphate [extracellular space] + H+ [extracellular space] <-> H+ [cytosol] + Glycerol-3-phosphate [cytosol]. glycerol-3-phosphate transport in via proton symport, no gene assigned.
- H2O [cytosol] + ATP [cytosol] + Putrescine [extracellular space] -> Phosphate [cytosol] + H+ [cytosol] + ADP [cytosol] + Putrescine [cytosol]. putrescine transport via ABC system (EC 3.6.3.31), encoded by CM170637_1_3534. MetaNetX MNXR103338.
- H+ + NADPH + Putrescine + L-Aspartate4-semialdehyde <-> H2O + NADP + (2S)-2-amino-5-[(3-aminopropyl)amino]pentanoate in the cytosol. carboxyspermidine:NADP+ oxidoreductase (EC 1.5.1.-, 1.5.1.43), no gene assigned.
- H+ + (2S)-2-amino-5-[(3-aminopropyl)amino]pentanoate -> CO2 + Spermidine in the cytosol. carboxyspermidine carboxy-lyase (spermidine-forming) (EC 4.1.1.-, 4.1.1.96), no gene assigned.
- 2-Oxoglutarate + Putrescine -> L-Glutamate + 4-Aminobutanal in the cytosol. putrescine:2-oxoglutarate aminotransferase (EC 2.6.1.82), no gene assigned. KEGG R01155; MetaNetX MNXR103337.
- H+ [extracellular space] + L-Glutamate [extracellular space] <-> H+ [cytosol] + L-Glutamate [cytosol]. GLUt2, encoded by CM170637_1_3387 or CM170637_1_3781.
- Na+ [extracellular space] + L-Glutamate [extracellular space] <-> L-Glutamate [cytosol] + Na+ [cytosol]. Na+/glutamate symport, encoded by CM170637_1_3387 or CM170637_1_3781.
- ATP + L-Glutamate + L-Cysteine -> Phosphate + H+ + ADP + gamma-Glutamylcysteine in the cytosol. L-Glutamate:L-cysteine gamma-ligase (ADP-forming) (EC 6.3.2.2), no gene assigned. KEGG R00894; MetaNetX MNXR100074.
- ATP + Glycine + gamma-Glutamylcysteine -> Phosphate + H+ + ADP + GSH in the cytosol. gamma-L-Glutamyl-L-cysteine:glycine ligase (ADP-forming) (EC 6.3.2.3), no gene assigned. KEGG R00497; MetaNetX MNXR100450.
- 2-Oxoglutarate + L-3-Amino-isobutyrate <-> L-Glutamate + 3-Oxo-2-methylpropanoate in the cytosol. L-3-Amino-isobutanoate:2-oxoglutarate aminotransferase (EC 2.6.1.22), no gene assigned.
- L-Alanine + 3-Oxo-2-methylpropanoate <-> Pyruvate + L-3-Amino-isobutyrate in the cytosol. L-Alanine:3-oxopropanoate aminotransferase (EC 2.6.1.18), no gene assigned.
- L-Alanine + 3-Oxopropanoate <-> Pyruvate + beta-Alanine in the cytosol. L-Alanine:3-oxopropanoate aminotransferase (EC 2.6.1.18), no gene assigned. KEGG R00907; MetaNetX MNXR95865.
- Pyruvate + Taurine <-> L-Alanine + Sulfoacetaldehyde in the cytosol. taurine:pyruvate aminotransferase (EC 2.6.1.77), no gene assigned. KEGG R05652; MetaNetX MNXR109738.
- Na+ [extracellular space] + L-Alanine [extracellular space] <-> L-Alanine [cytosol] + Na+ [cytosol]. Alanine-Sodium symporter, encoded by CM170637_1_2754 or CM170637_1_4490. MetaNetX MNXR95692.
- H+ [extracellular space] + L-Alanine [extracellular space] <-> H+ [cytosol] + L-Alanine [cytosol]. L-alanine transport in via proton symport, encoded by CM170637_1_2754 or CM170637_1_4490. MetaNetX MNXR95704.
- (S)-3-Sulfolactate <-> Pyruvate + Sulfite in the cytosol. 3-sulfolactate bisulfite-lyase (EC 4.4.1.24), no gene assigned.
- Neu5Ac <-> Pyruvate + N-Acetyl-D-mannosamine in the cytosol. N-Acetylneuraminate pyruvate-lyase (N-acetyl-D-mannosamine-forming) (EC 4.1.3.3), no gene assigned. KEGG R01811; MetaNetX MNXR95296.
- 2-Dehydro-3-deoxy-D-xylonate <-> Pyruvate + Glycolaldehyde in the cytosol. 2-dehydro-3-deoxy-D-pentonate glycolaldehyde-lyase (pyruvate-forming) (EC 4.1.2.28), no gene assigned. KEGG R01782; MetaNetX MNXR107168.
- H2O [cytosol] + ATP [cytosol] + Spermidine [extracellular space] -> Phosphate [cytosol] + H+ [cytosol] + ADP [cytosol] + Spermidine [cytosol]. spermidine transport via ABC system (EC 3.6.3.31), encoded by CM170637_1_3534. MetaNetX MNXR104494.
- H2O [cytosol] + ATP [cytosol] + H2S2O3 [extracellular space] -> Phosphate [cytosol] + H+ [cytosol] + ADP [cytosol] + H2S2O3 [cytosol]. thiosulfate transport via ABC system (EC 3.6.3.25, 7.3.2.d), no gene assigned. MetaNetX MNXR104964.
- H2O [cytosol] + ATP [cytosol] + fe3 [extracellular space] -> Phosphate [cytosol] + H+ [cytosol] + ADP [cytosol] + fe3 [cytosol]. ATP phosphohydrolase (ferric-ion-transporting) (EC 3.6.3.30, 7.2.2.e), encoded by CM170637_1_1173 or CM170637_1_2975 or CM170637_1_3185 or CM170637_1_4078 or CM170637_1_4089 or CM170637_1_4687. MetaNetX MNXR99525.
- H+ [extracellular space] + Cytidine [extracellular space] <-> H+ [cytosol] + Cytidine [cytosol]. Transport of cytidine, extracellular, encoded by CM170637_1_2537. MetaNetX MNXR97044.
- Cytidine [extracellular space] + Na+ [extracellular space] <-> Cytidine [cytosol] + Na+ [cytosol]. cytidine transport in via sodium symport, encoded by CM170637_1_2537.
- H+ [extracellular space] + Thymidine [extracellular space] <-> H+ [cytosol] + Thymidine [cytosol]. Transport of thymidine, extracellular, encoded by CM170637_1_2537. MetaNetX MNXR104818.
- Thymidine [extracellular space] + Na+ [extracellular space] <-> Thymidine [cytosol] + Na+ [cytosol]. thymidine transport in via sodium symport, encoded by CM170637_1_2537.
- H+ [extracellular space] + Thymidine [periplasm] <-> H+ [cytosol] + Thymidine [cytosol]. transport of thymidine [extraorganism-cytosol](secondary symport), encoded by CM170637_1_2537.
- H+ [extracellular space] + Guanosine [extracellular space] <-> H+ [cytosol] + Guanosine [cytosol]. Guanosine ion-coupled transport, encoded by CM170637_1_2537.
- H+ [extracellular space] + Guanosine [periplasm] <-> H+ [cytosol] + Guanosine [cytosol]. transport of guanosine [extraorganism-cytosol](secondary symport), encoded by CM170637_1_2537.
- L-Malate [extracellular space] + 2 Na+ [extracellular space] <-> L-Malate [cytosol] + 2 Na+ [cytosol]. Na+/malate symporter, encoded by CM170637_1_4579.
- 2 H+ [extracellular space] + L-Malate [extracellular space] <-> 2 H+ [cytosol] + L-Malate [cytosol]. Maltose permease MAL31 (EC 2.A.56.-.-), encoded by CM170637_1_4579.
- H+ [extracellular space] + L-Malate [periplasm] <-> H+ [cytosol] + L-Malate [cytosol]. transport of malate [extraorganism-cytosol](secondary symport) TDT family, encoded by CM170637_1_4579.
- Phosphate [extracellular space] + 2 Na+ [extracellular space] <-> Phosphate [cytosol] + 2 Na+ [cytosol]. phosphate Na+ symporter, encoded by CM170637_1_4895.
- H+ [extracellular space] + L-Aspartate [extracellular space] <-> H+ [cytosol] + L-Aspartate [cytosol]. Aspartate-H+ symport, encoded by CM170637_1_1140 or CM170637_1_4490.
- Phosphate [extracellular space] + 2 H+ [extracellular space] <-> Phosphate [cytosol] + 2 H+ [cytosol]. Inorganic phosphate transporter (EC 2.A.20.-.-), encoded by CM170637_1_4895. MetaNetX MNXR102872.
- H+ [extracellular space] + Inosine [extracellular space] <-> H+ [cytosol] + Inosine [cytosol]. INSt2r, encoded by CM170637_1_2537. MetaNetX MNXR100850.
- H+ [extracellular space] + Inosine [periplasm] <-> H+ [cytosol] + Inosine [cytosol]. transport of inosine [extraorganism-cytosol](secondary symport), encoded by CM170637_1_2537.
- H+ [extracellular space] + Adenosine [extracellular space] <-> H+ [cytosol] + Adenosine [cytosol]. ADNt2r, encoded by CM170637_1_2537. MetaNetX MNXR95461.
- H+ [extracellular space] + Adenosine [periplasm] <-> H+ [cytosol] + Adenosine [cytosol]. transport of adenosine [extraorganism-cytosol](secondary symport), encoded by CM170637_1_2537.
- NH3 [extracellular space] <-> NH3 [cytosol]. Ammonia transport via diffusion, encoded by CM170637_1_3525. MetaNetX MNXR101950.
- Phosphoenolpyruvate [cytosol] + N-Acetyl-D-glucosamine [extracellular space] -> Pyruvate [cytosol] + N-Acetyl-D-glucosamine 6-phosphate [cytosol]. N-Acetyl-D-glucosamine transport via PEP:Pyr PTS, encoded by CM170637_1_1735.
- N-Acetyl-D-glucosamine 6-phosphate <-> N-Acetyl-D-glucosamine1-phosphate in the cytosol. N-Acetyl-D-glucosamine 1-phosphate 1,6-phosphomutase (EC 5.4.2.3), no gene assigned.
- UTP + N-Acetyl-D-glucosamine1-phosphate <-> PPi + UDP-N-acetylglucosamine in the cytosol. UTP:N-acetyl-alpha-D-glucosamine-1-phosphate uridylyltransferase (EC 2.7.7.23), no gene assigned.
- H2O + UDP-N-acetylglucosamine -> UDP + N-Acetyl-D-mannosamine in the cytosol. UDP-N-acetyl-D-glucosamine 2-epimerase (EC 5.1.3.14), no gene assigned. KEGG R00414; MetaNetX MNXR105025.
- H+ [extracellular space] + Acetate [extracellular space] <-> H+ [cytosol] + Acetate [cytosol]. acetate reversible transport via proton symport (EC 2.A.1.13.-), encoded by CM170637_1_117 or CM170637_1_1726 or CM170637_1_1744 or CM170637_1_2037 or CM170637_1_2068 or CM170637_1_2359 or CM170637_1_316 or CM170637_1_3626 or CM170637_1_3727 or CM170637_1_3750 or CM170637_1_4661 or CM170637_1_827. MetaNetX MNXR95429.
- Na+ [extracellular space] + Acetate [extracellular space] <-> Acetate [cytosol] + Na+ [cytosol]. Na+/Acetate symport (periplasm), encoded by CM170637_1_117 or CM170637_1_1726 or CM170637_1_1744 or CM170637_1_2037 or CM170637_1_2068 or CM170637_1_2359 or CM170637_1_316 or CM170637_1_3626 or CM170637_1_3727 or CM170637_1_3750 or CM170637_1_4661 or CM170637_1_827.
- H2O [cytosol] + ATP [cytosol] + Fe2+ [extracellular space] -> Phosphate [cytosol] + H+ [cytosol] + ADP [cytosol] + Fe2+ [cytosol]. iron (II) transport via ABC system, encoded by CM170637_1_1173 or CM170637_1_2975 or CM170637_1_3185 or CM170637_1_4078 or CM170637_1_4089 or CM170637_1_4687.
- Fe2+ + Protoporphyrin <-> 2 H+ + Heme in the cytosol. protoheme ferro-lyase (protoporphyrin-forming) (EC 4.98.1.1), no gene assigned.
- H2O [cytosol] + ATP [cytosol] + Heme [cytosol] -> Phosphate [cytosol] + H+ [cytosol] + ADP [cytosol] + Heme [extracellular space]. heme-transporting ATPase (EC 3.6.3.41), no gene assigned.
- H2O [cytosol] + ATP [cytosol] + Heme [extracellular space] -> Phosphate [cytosol] + H+ [cytosol] + ADP [cytosol] + Heme [cytosol]. Heme transport via ABC system, no gene assigned.
- Fe2+ + Sirohydrochlorin -> 2 H+ + Siroheme in the cytosol. S-Adenosyl-L-methionine:uroporphyrin-III C-methyltransferase (EC 4.99.1.4), no gene assigned. KEGG R02864; MetaNetX MNXR104375.
- H+ [extracellular space] + Fe2+ [extracellular space] <-> H+ [cytosol] + Fe2+ [cytosol]. Transport of Fe2+, no gene assigned. MetaNetX MNXR99501.
- H+ [extracellular space] + GABA [extracellular space] <-> H+ [cytosol] + GABA [cytosol]. Proline-specific permease, encoded by CM170637_1_3387. MetaNetX MNXR94994.
- H+ [extracellular space] + GABA [periplasm] <-> H+ [cytosol] + GABA [cytosol]. transport of 4-aminobutyrate [extraorganism-cytosol](secondary symport), encoded by CM170637_1_3387.
- H+ [extracellular space] + Galactose [extracellular space] <-> H+ [cytosol] + Galactose [cytosol]. D-galactose transport in via proton symport, encoded by CM170637_1_112 or CM170637_1_1343 or CM170637_1_1635 or CM170637_1_2515 or CM170637_1_3734 or CM170637_1_4276 or CM170637_1_4338. MetaNetX MNXR100026.
- Phosphoenolpyruvate [cytosol] + GLUM [extracellular space] -> Pyruvate [cytosol] + D-Glucosamine phosphate [cytosol]. D-glucosamine transport via PEP:Pyr PTS, encoded by CM170637_1_1735.
- Acetyl-CoA + D-Glucosamine phosphate -> H+ + CoA + N-Acetyl-D-glucosamine 6-phosphate in the cytosol. Acetyl-CoA:D-glucosamine-6-phosphate N-acetyltransferase (EC 2.3.1.4), no gene assigned. KEGG R02058; MetaNetX MNXR95248.
- D-Glucosamine1-phosphate <-> D-Glucosamine phosphate in the cytosol. D-Glucosamine 1-phosphate 1,6-phosphomutase (EC 5.4.2.10), no gene assigned. KEGG R02060; MetaNetX MNXR102526.
- H+ [extracellular space] + Glycine [extracellular space] <-> H+ [cytosol] + Glycine [cytosol]. glycine transport in/out via proton symport (EC 2.A.3.1.-), encoded by CM170637_1_2754 or CM170637_1_3734 or CM170637_1_4276. MetaNetX MNXR100368.
- Na+ [extracellular space] + Glycine [extracellular space] <-> Glycine [cytosol] + Na+ [cytosol]. glycine transport in via sodium symport (periplasm), encoded by CM170637_1_2754 or CM170637_1_3734 or CM170637_1_4276.
- H+ + Glycine + Succinyl-CoA -> CO2 + CoA + 5-Aminolevulinate in the cytosol. Succinyl-CoA:glycine C-succinyl-transferase(decarboxylating) (EC 2.3.1.37), no gene assigned. KEGG R00830; MetaNetX MNXR95695.
- 2 5-Aminolevulinate -> 2 H2O + H+ + Porphobilinogen in the cytosol. 5-aminolevulinate hydro-lyase (adding 5-aminolevulinate and cyclizing; porphobilinogen-forming) (EC 4.2.1.24), no gene assigned. KEGG R00036; MetaNetX MNXR103095.
- H2O + 4 Porphobilinogen -> 4 NH3 + Hydroxymethylbilane in the cytosol. porphobilinogen:(4-[2-carboxyethyl]-3-[carboxymethyl]pyrrol-2-yl)methyltransferase (hydrolysing) (EC 2.5.1.61, 4.3.1.8), no gene assigned. KEGG R00084; MetaNetX MNXR100658.
- Hydroxymethylbilane <-> H2O + UroporphyrinogenIII in the cytosol. Hydroxymethylbilane hydro-lyase(cyclizing) (EC 4.2.1.75), no gene assigned. KEGG R03165; MetaNetX MNXR105139.
- 2 S-Adenosyl-L-methionine + UroporphyrinogenIII <-> H+ + 2 S-Adenosyl-homocysteine + Precorrin 2 in the cytosol. S-Adenosyl-L-methionine:uroporphyrin-III C-methyltransferase (EC 2.1.1.107), no gene assigned. KEGG R03194; MetaNetX MNXR105137.
- NADP + Precorrin 2 <-> 2 H+ + NADPH + Sirohydrochlorin in the cytosol. sirohydrochlorin dehydrogenase, no gene assigned.
- Co2+ + Precorrin 2 -> 3 H+ + Cobalt-precorrin 2 in the cytosol. Cobaltochelatase (EC 4.99.1.3), no gene assigned.
- 4 H+ + UroporphyrinogenIII -> 4 CO2 + CoproporphyrinogenIII in the cytosol. Uroporphyrinogen-III carboxy-lyase (EC 4.1.1.37), no gene assigned. KEGG R03197; MetaNetX MNXR105140.
- 2 S-Adenosyl-L-methionine + CoproporphyrinogenIII -> 2 CO2 + 2 L-Methionine + 2 5'-Deoxyadenosine + ProtoporphyrinogenIX in the cytosol. coproporphyrinogen-III:S-adenosyl-L-methionine oxidoreductase(decarboxylating) (EC 1.3.98.3), no gene assigned. KEGG R06895; MetaNetX MNXR96881.
- L-Methionine [cytosol] + H+ [extracellular space] -> H+ [cytosol] + L-Methionine [extracellular space]. L-methionine transport out via proton antiport, encoded by CM170637_1_3480. MetaNetX MNXR101491.
- H+ [extracellular space] + L-Methionine [extracellular space] <-> H+ [cytosol] + L-Methionine [cytosol]. L-methionine reversible transport via proton symport, encoded by CM170637_1_3480.
- 3 Fumarate + ProtoporphyrinogenIX -> 3 Succinate + Protoporphyrin in the cytosol. protoporphyrinogen oxidase (anaerobic) (EC 1.3.3.4), no gene assigned.
- 2 H+ [extracellular space] + Succinate [extracellular space] <-> 2 H+ [cytosol] + Succinate [cytosol]. Transport of succinate, extracellular (EC 2.A.56.-.-), encoded by CM170637_1_1140 or CM170637_1_2088 or CM170637_1_3153 or CM170637_1_4213 or CM170637_1_5003.
- Succinate [cytosol] + H+ [extracellular space] -> H+ [cytosol] + Succinate [extracellular space]. succinate transport out via proton antiport (periplasm), encoded by CM170637_1_1140 or CM170637_1_2088 or CM170637_1_3153 or CM170637_1_4213 or CM170637_1_5003.
- H2O [cytosol] + ATP [cytosol] + Succinate [extracellular space] -> Phosphate [cytosol] + H+ [cytosol] + ADP [cytosol] + Succinate [cytosol]. Succinate transport via ABC system, encoded by CM170637_1_1173 or CM170637_1_1316.
- H+ [extracellular space] + L-Inositol [extracellular space] <-> H+ [cytosol] + L-Inositol [cytosol]. Myo-inositol transporter 1, no gene assigned.
- Na+ [extracellular space] + L-Inositol [extracellular space] <-> L-Inositol [cytosol] + Na+ [cytosol]. Na+/myo-inositol symporter (periplasm), no gene assigned.
- H+ [cytosol] + K+ [extracellular space] <-> H+ [extracellular space] + K+ [cytosol]. potassium irreversible transport via proton symporter (EC 2.A.37.-.-), encoded by CM170637_1_2243 or CM170637_1_2902 or CM170637_1_4032. MetaNetX MNXR100951.
- H+ [extracellular space] + D-Mannose [extracellular space] <-> H+ [cytosol] + D-Mannose [cytosol]. D-mannose transport in via proton symport, encoded by CM170637_1_3204.
- H2O [cytosol] + ATP [cytosol] + Na+ [cytosol] -> Phosphate [cytosol] + H+ [cytosol] + ADP [cytosol] + Na+ [extracellular space]. Na(+)-transporting ATPase (EC 3.6.3.7, 7.2.2.1, 7.2.2.3), encoded by CM170637_1_1353 or CM170637_1_1569 or CM170637_1_2614 or CM170637_1_2617 or CM170637_1_2962 or CM170637_1_3152 or CM170637_1_3463 or CM170637_1_3464 or CM170637_1_3816 or CM170637_1_3823 or CM170637_1_4131 or CM170637_1_4132 or CM170637_1_4135 or CM170637_1_4136 or CM170637_1_4751 or CM170637_1_738. MetaNetX MNXR101802.
- H2O [cytosol] + ATP [cytosol] + PPi [extracellular space] -> PPi [cytosol] + Phosphate [cytosol] + H+ [cytosol] + ADP [cytosol]. diphosphate transport in via ABC system, encoded by CM170637_1_738.
- H+ [extracellular space] + L-Rhamnose [extracellular space] <-> H+ [cytosol] + L-Rhamnose [cytosol]. L-rhamnose transport via proton symport, no gene assigned. MetaNetX MNXR104041.
- H+ [extracellular space] + Sorbitol [extracellular space] <-> H+ [cytosol] + Sorbitol [cytosol]. D-sorbitol transport in via proton symport, no gene assigned.
- H+ [extracellular space] + Xylose [extracellular space] <-> H+ [cytosol] + Xylose [cytosol]. D-xylose transport in via proton symport, encoded by CM170637_1_2523 or CM170637_1_374.
- H+ [extracellular space] + Xanthosine [extracellular space] <-> H+ [cytosol] + Xanthosine [cytosol]. Xanthosine transport via proton symport, encoded by CM170637_1_2537. MetaNetX MNXR105246.
- H+ [extracellular space] + L-Fucose [extracellular space] <-> H+ [cytosol] + L-Fucose [cytosol]. L-fucose transport via proton symport, encoded by CM170637_1_2932 or CM170637_1_3204 or CM170637_1_3552.
- H2O [cytosol] + ATP [cytosol] + L-Aspartate [extracellular space] -> Phosphate [cytosol] + H+ [cytosol] + ADP [cytosol] + L-Aspartate [cytosol]. L-aspartate transport via ABC system (periplasm) (EC 3.6.3.21), encoded by CM170637_1_1140 or CM170637_1_4490. MetaNetX MNXR96103.
- H+ [extracellular space] + D-Lactate [extracellular space] <-> H+ [cytosol] + D-Lactate [cytosol]. D-lactate transport via proton symport (periplasm), encoded by CM170637_1_4579. MetaNetX MNXR97838.
- H+ [extracellular space] + D-Lactate [periplasm] <-> H+ [cytosol] + D-Lactate [cytosol]. transport of d-lactate [extraorganism-cytosol](secondary symport), encoded by CM170637_1_4579.
- H2O [cytosol] + ATP [cytosol] + Hg2+ [cytosol] -> Phosphate [cytosol] + H+ [cytosol] + ADP [cytosol] + Hg2+ [extracellular space]. Mercury (Hg+2) ABC transporter (periplasm), encoded by CM170637_1_2975 or CM170637_1_4089.
- H2O [cytosol] + ATP [cytosol] + K+ [extracellular space] -> Phosphate [cytosol] + H+ [cytosol] + ADP [cytosol] + K+ [cytosol]. K(+)-importing ATPase (EC 3.6.3.10, 3.6.3.12, 7.2.2.d), encoded by CM170637_1_1569 or CM170637_1_2962 or CM170637_1_367 or CM170637_1_368. MetaNetX MNXR100657.
- H2O [cytosol] + ATP [cytosol] + Maltotetraose [extracellular space] -> Phosphate [cytosol] + H+ [cytosol] + ADP [cytosol] + Maltotetraose [cytosol]. maltotetraose transport via ABC system (periplasm) (EC 3.6.3.18, 7.5.2.1), encoded by CM170637_1_3534. MetaNetX MNXR101360.
- H2O [cytosol] + ATP [cytosol] + Mg [extracellular space] -> Phosphate [cytosol] + H+ [cytosol] + ADP [cytosol] + Mg [cytosol]. Mg2+-importing ATPase (EC 3.6.3.2, 7.2.2.m), encoded by CM170637_1_1569 or CM170637_1_2962. MetaNetX MNXR101505.
- Maltose [extracellular space] + H+ [extracellular space] <-> H+ [cytosol] + Maltose [cytosol]. maltose transport in via proton symport, encoded by CM170637_1_3534. MetaNetX MNXR101365.
- H+ [extracellular space] + D-Fructose [extracellular space] <-> H+ [cytosol] + D-Fructose [cytosol]. D-fructose transport in via proton symport, encoded by CM170637_1_4782.
- H+ [extracellular space] + L-Cysteine [extracellular space] <-> H+ [cytosol] + L-Cysteine [cytosol]. L-cysteine reversible transport via proton symport, encoded by CM170637_1_117 or CM170637_1_1726 or CM170637_1_1744 or CM170637_1_2037 or CM170637_1_2068 or CM170637_1_2359 or CM170637_1_316 or CM170637_1_3626 or CM170637_1_3727 or CM170637_1_3750 or CM170637_1_4661 or CM170637_1_4945 or CM170637_1_827. MetaNetX MNXR97027.
- H2O [cytosol] + ATP [cytosol] + Pb [cytosol] -> Phosphate [cytosol] + H+ [cytosol] + ADP [cytosol] + Pb [extracellular space]. Lead (Pb+2) ABC transporter, encoded by CM170637_1_2975 or CM170637_1_4089.
- H2O [cytosol] + ATP [cytosol] + K+ [extracellular space] -> Phosphate [cytosol] + ADP [cytosol] + H+ [extracellular space] + K+ [cytosol]. H+/K+ gastric/non-gastric P-ATPase and ABC ATPase, encoded by CM170637_1_1569 or CM170637_1_2962 or CM170637_1_367 or CM170637_1_368. MetaNetX MNXR100657.
- H2O [cytosol] + ATP [cytosol] + Na+ [cytosol] + K+ [extracellular space] -> Phosphate [cytosol] + H+ [cytosol] + ADP [cytosol] + Na+ [extracellular space] + K+ [cytosol]. Na+/K+-exchanging ATPase, encoded by CM170637_1_1569 or CM170637_1_2962 or CM170637_1_367 or CM170637_1_368.
- Na+ [extracellular space] + K+ [cytosol] <-> Na+ [cytosol] + K+ [extracellular space]. potassium sodium antiporter, encoded by CM170637_1_2243 or CM170637_1_2902 or CM170637_1_4032. MetaNetX MNXR101907.
- H2O [cytosol] + ATP [cytosol] + D-Arabinose [extracellular space] -> Phosphate [cytosol] + H+ [cytosol] + ADP [cytosol] + D-Arabinose [cytosol]. L-arabinose transport via ABC system, no gene assigned.
- H+ [extracellular space] + D-Arabinose [extracellular space] <-> H+ [cytosol] + D-Arabinose [cytosol]. D-Arabinose transport via proton symport, encoded by CM170637_1_1343 or CM170637_1_1635 or CM170637_1_3734 or CM170637_1_3996 or CM170637_1_4276 or CM170637_1_4338.
- CoA [extracellular space] <-> CoA [cytosol]. CoA transporter, encoded by CM170637_1_645.
- H2O [cytosol] + ATP [cytosol] + Maltodextrin [extracellular space] -> Phosphate [cytosol] + H+ [cytosol] + ADP [cytosol] + Maltodextrin [cytosol]. rxn11140, encoded by CM170637_1_3534.
- H2O [cytosol] + ATP [cytosol] + L-Glutamate [extracellular space] -> Phosphate [cytosol] + H+ [cytosol] + ADP [cytosol] + L-Glutamate [cytosol]. glutamate ABC transporter permease protein (EC 3.6.3.21), encoded by CM170637_1_3387 or CM170637_1_3781. MetaNetX MNXR100299.
- PPi [cytosol] + 3 H+ [cytosol] -> 3 H+ [extracellular space] + PPi [extracellular space]. phosphate ABC transporter permease protein, encoded by CM170637_1_738.
- H+ [extracellular space] + N-Acetyl-D-chondrosamine [extracellular space] <-> H+ [cytosol] + N-Acetyl-D-chondrosamine [cytosol]. N-Acetyl-D-Galactosamine transport in via proton symport, encoded by CM170637_1_1735.
- H+ [extracellular space] + L-Lactate [periplasm] <-> H+ [cytosol] + L-Lactate [cytosol]. transport of lactate [extraorganism-cytosol](secondary symport), encoded by CM170637_1_4579.
- H+ [extracellular space] + L-Lactate [extracellular space] <-> H+ [cytosol] + L-Lactate [cytosol]. L-lactate reversible transport via proton symport, encoded by CM170637_1_4579. MetaNetX MNXR101277.
- L-Lactate [cytosol] + H+ [extracellular space] -> H+ [cytosol] + L-Lactate [extracellular space]. L-lactate transport out via proton antiport, encoded by CM170637_1_4579.
- H+ [extracellular space] + Fumarate [periplasm] <-> H+ [cytosol] + Fumarate [cytosol]. transport of fumarate [extraorganism-cytosol](secondary symport), encoded by CM170637_1_1140.
- 2 H+ [extracellular space] + Fumarate [extracellular space] <-> 2 H+ [cytosol] + Fumarate [cytosol]. Transport of dicarboxylates, extracellular (EC 2.A.56.-.-), encoded by CM170637_1_1140.
- Fumarate [cytosol] + H+ [extracellular space] -> H+ [cytosol] + Fumarate [extracellular space]. FUMt3, encoded by CM170637_1_1140.
- H+ [extracellular space] + L-Tyrosine [periplasm] <-> H+ [cytosol] + L-Tyrosine [cytosol]. transport of l-tyrosine [extraorganism-cytosol](secondary symport), encoded by CM170637_1_4579.
- H+ [extracellular space] + L-Tyrosine [extracellular space] <-> H+ [cytosol] + L-Tyrosine [cytosol]. TYRt6 (EC 2.A.3.1.-), encoded by CM170637_1_4579. MetaNetX MNXR105003.
- L-Tyrosine [cytosol] + H+ [extracellular space] -> H+ [cytosol] + L-Tyrosine [extracellular space]. L-tyrosine transport in via proton antiport (vacuolar), encoded by CM170637_1_4579.